Bile acid biosynthesis in Homo sapiens (part 2 of 2)
Subsystem of blankName (saracardoso/Metabolic_Models), a genome-scale metabolic model of Homo sapiens. It holds 230 reactions and 97 genes.

116. MAR01682, EC 1.14.13.15
   5beta-cholestane-3alpha,7alpha-diol + H+ + NADPH + O2 -> 5beta-cholestane-3alpha,7alpha,26-triol + H2O + NADP+  (mitochondria)
   Genes: CYP27A1
   Evidence: PMID 1708392, 2019602, 9660774 Closed in the default model.

117. MAR01685, EC 1.14.13.15
   5beta-cholestane-3alpha,7alpha,26-triol + NADP+ -> 3alpha,7alpha-dihydroxy-5beta-cholestan-26-al + H+ + NADPH  (mitochondria)
   Genes: CYP27A1
   Evidence: PMID 1708392, 9660774 Closed in the default model.

118. MAR01693, EC 1.14.13.15
   3alpha,7alpha-dihydroxy-5beta-cholestan-26-al + NADPH + O2 -> 3alpha,7alpha-dihydroxy-5beta-cholestanate + H2O + NADP+  (mitochondria)
   Genes: CYP27A1
   Evidence: PMID 1708392, 9660774 Closed in the default model.

119. RE1807M (MAR02891), EC 1.14.13.67
   3alpha,7alpha-dihydroxy-5beta-cholestan-26-al + H2O + NADP+ -> 3alpha,7alpha-dihydroxy-5beta-cholestanate + 2 H+ + NADPH  (mitochondria)
   Genes: CYP27A1
   Evidence: PMID 9660774 Closed in the default model.

120. 5-Beta-Cytochrome P450, Family 27, Subfamily A, Polypeptide 1 (MAR01567), EC 1.14.13.15
   5beta-cholestane-3alpha,7alpha,26-triol + H+ + NADPH + O2 -> 3alpha,7alpha-dihydroxy-5beta-cholestan-26-al + 2 H2O + NADP+  (mitochondria)
   Genes: CYP27A1 Closed in the default model.

121. RE1804M (MAR02885), EC 1.5.3.11
   5beta-cholestane-3alpha,7alpha,26-triol + NAD+ -> 3alpha,7alpha-dihydroxy-5beta-cholestan-26-al + H+ + NADH  (mitochondria)
   Genes: CYP27A1
   Evidence: PMID 9660774 Closed in the default model.

122. MAR01687, EC 1.14.15.15
   5beta-cholestane-3alpha,7alpha-diol + H+ + NADPH + O2 -> 5beta-cholestane-3alpha,7alpha,27-triol + H2O + NADP+  (mitochondria)
   Genes: CYP27A1
   Evidence: PMID 11454857 Closed in the default model.

123. MAR01689, EC 1.14.15.15
   5beta-cholestane-3alpha,7alpha,27-triol + NAD+ -> 3alpha,7alpha-dihydroxy-5beta-cholestan-27-al + H+ + NADH  (mitochondria)
   Genes: CYP27A1
   Evidence: PMID 9660774 Closed in the default model.

124. MAR01691, EC 1.14.13.15
   3alpha,7alpha-dihydroxy-5beta-cholestan-27-al + H2O + NADP+ -> 3alpha,7alpha-dihydroxy-5beta-cholestanate + 2 H+ + NADPH  (mitochondria)
   Genes: CYP27A1
   Evidence: PMID 9660774 Closed in the default model.

125. MAR01699, EC 6.2.1.28, 6.2.1.7
   3alpha,7alpha-dihydroxy-5beta-cholestanate + ATP + CoA -> 25(R)DHCA-CoA + AMP + PPi  (endoplasmic reticulum)
   Genes: SLC27A5 or SLC27A2
   Evidence: PMID 10198260, 12543708, 3183523 Closed in the default model.

126. MAR01700, EC 6.2.1.28, 6.2.1.7
   3alpha,7alpha-dihydroxy-5beta-cholestanate + ATP + CoA -> 25(R)DHCA-CoA + AMP + PPi  (peroxisome)
   Genes: SLC27A5 or SLC27A2
   Evidence: PMID 10198260, 12543708, 3183523 Closed in the default model.

127. MAR01703, EC 5.1.99.4
   25(R)DHCA-CoA -> 25(S)DHCA-CoA  (peroxisome)
   Genes: AMACR
   Evidence: PMID 7649182, 11060344, 10655068 Closed in the default model.

128. MAR01704, EC 1.17.99.3
   25(S)DHCA-CoA + O2 -> 3alpha,7alpha-dihydroxy-5beta-cholest-24-enoyl-CoA + H2O2  (peroxisome)
   Genes: ACOX2
   Evidence: PMID 8943006, 8387517 Closed in the default model.

129. MAR01706, EC 4.2.1.107
   3alpha,7alpha-dihydroxy-5beta-cholest-24-enoyl-CoA + H2O -> (24R,25R)3alpha,7alpha,24-trihydroxy-5beta-cholestanoyl-CoA  (peroxisome)
   Genes: ACAA1 and EHHADH and HSD17B4
   Evidence: PMID 8902629 Closed in the default model.

130. MAR01708, EC 4.2.1.107
   (24R,25R)3alpha,7alpha,24-trihydroxy-5beta-cholestanoyl-CoA + NAD+ -> 3alpha,7alpha-dihydroxy-24-oxo-5beta-cholestanoyl coa + H+ + NADH  (peroxisome)
   Genes: ACAA1 and EHHADH and HSD17B4
   Evidence: PMID 8902629 Closed in the default model.

131. MAR01710, EC 2.3.1.176, 2.3.1.154
   3alpha,7alpha-dihydroxy-24-oxo-5beta-cholestanoyl coa + CoA -> chenodeoxycholoyl-CoA + propanoyl-CoA  (peroxisome)
   Genes: ACAA1 or SCP2 or MYO5B
   Evidence: PMID 1703300, 10706581 Closed in the default model.

132. MAR01720, EC 2.3.1.65
   chenodeoxycholoyl-CoA + taurine -> CoA + taurochenodeoxycholate  (peroxisome)
   Genes: BAAT
   Evidence: PMID 12810727, 6884990 Closed in the default model.

133. Bile Acid Coenzyme A: Amino Acid N-Acyltransferase (MAR00085), EC 2.3.1.65
   chenodeoxycholoyl-CoA + glycine -> CoA + glycochenodeoxycholate  (peroxisome)
   Genes: BAAT Closed in the default model.

134. Hydroxysteroid (17-Beta) Dehydrogenase 4 (MAR01456)
   (24R,25R)3alpha,7alpha,24-trihydroxy-5beta-cholestanoyl-CoA + 2 H+ + 2 NADPH + O2 -> 3alpha,7alpha-dihydroxy-5beta-cholest-24-enoyl-CoA + 3 H2O + 2 NADP+  (peroxisome)
   Genes: HSD17B4

135. Acyl-Coenzyme A Oxidase 2, Branched Chain (MAR00059), EC 1.3.3.6
   3alpha,7alpha-dihydroxy-5beta-cholest-24-enoyl-CoA + FADH2 + 0.5 O2 -> (24R,25R)3alpha,7alpha,24-trihydroxy-5beta-cholestanoyl-CoA + FAD  (peroxisome)
   Genes: ACOX2
   Evidence: PMID 11181649 Closed in the default model.

136. Peroxisomal Thiolase 2 (MAR01711), EC 2.7.7.4
   7 3alpha,7alpha-dihydroxy-5beta-cholest-24-enoyl-CoA + 3 CO2 + 8 CoA + 2 H2O -> 8 propanoyl-CoA + 7 Chenodeoxyglycocholoyl Coenzyme A  (peroxisome)
   Genes: SCP2
   Evidence: PMID 1703300

137. Bile Acid Coenzyme A: Amino Acid N-Acyltransferase (MAR00084), EC 2.3.1.65
   glycine + Chenodeoxyglycocholoyl Coenzyme A -> CoA + glycochenodeoxycholate  (peroxisome)
   Genes: BAAT

138. Alpha-Methylacyl Coenzyme A Racemase (Reductase) (MAR00069), EC 5.1.99.4
   25(R)DHCA-CoA + 0.5 O2 -> 3alpha,7alpha-dihydroxy-5beta-cholest-24-enoyl-CoA + H2O  (peroxisome)
   Genes: AMACR

139. Propionyl Coenzyme A C2-Trimethyltridecanoyltransferase (MAR02953), EC 2.3.1.154
   25(R)DHCA-CoA + CoA + O2 -> chenodeoxycholoyl-CoA + H2O + propanoyl-CoA  (peroxisome)
   Genes: SCP2
   Evidence: PMID 10706581

140. MAR01727, EC 6.2.1.7
   AMP + chenodeoxycholoyl-CoA + PPi -> ATP + chenodiol + CoA  (endoplasmic reticulum)
   Genes: SLC27A5 or SLC27A2
   Evidence: PMID 10749848, 10884298, 15026425, 438652, 6173037 Closed in the default model.

141. MAR01735, EC 1.14.13.98
   cholesterol + H+ + NADPH + O2 -> 24-hydroxycholesterol + H2O + NADP+  (cytosol)
   Genes: CYP46A1
   Evidence: PMID 14640697, 10377398

142. MAR01737, EC 1.14.13.99
   24-hydroxycholesterol + H+ + NADPH + O2 -> cholest-5-ene-3beta,7alpha,24(S)-triol + H2O + NADP+  (cytosol)
   Genes: CYP39A1
   Evidence: PMID 10748047 Closed in the default model.

143. MAR01738, EC 1.1.1.181
   cholest-5-ene-3beta,7alpha,24(S)-triol + NAD+ -> 4-cholesten-7alpha,24(S)-diol-3-one + H+ + NADH  (cytosol)
   Genes: HSD3B7
   Evidence: PMID 12679481, 11067870

144. MAR01739, EC 1.14.13.95
   4-cholesten-7alpha,24(S)-diol-3-one + H+ + NADPH + O2 -> 4-cholesten-7alpha,12alpha,24(S)-triol-3-one + H2O + NADP+  (cytosol)
   Genes: CYP8B1
   Evidence: PMID 10051404 Closed in the default model.

145. MAR01740, EC 1.3.1.3
   4-cholesten-7alpha,12alpha,24(S)-triol-3-one + H+ + NADPH -> 5beta-cholestan-7alpha,12alpha,24(S)-triol-3-one + NADP+  (cytosol)
   Genes: AKR1D1
   Evidence: PMID 7508385 Closed in the default model.

146. MAR01742, EC 1.1.1.50
   5beta-cholestan-7alpha,12alpha,24(S)-triol-3-one + H+ + NADPH -> 5beta-cholestan-3alpha,7alpha,12alpha,24(S)-tetrol + NADP+  (cytosol)
   Genes: AKR1C4
   Evidence: PMID 11158055 Closed in the default model.

147. MAR01741, EC 1.3.1.3
   4-cholesten-7alpha,24(S)-diol-3-one + H+ + NADPH -> 5beta-cholestan-7alpha,24(S)-diol-3-one + NADP+  (cytosol)
   Genes: AKR1D1
   Evidence: PMID 7508385

148. MAR01743, EC 1.1.1.50
   5beta-cholestan-7alpha,24(S)-diol-3-one + H+ + NADPH -> 5beta-cholestan-3alpha,7alpha,24(S)-triol + NADP+  (cytosol)
   Genes: AKR1C4
   Evidence: PMID 11158055

149. MAR01746, EC 1.14.13.15
   5beta-cholestan-3alpha,7alpha,12alpha,24(S)-tetrol + H+ + NADPH + O2 -> 5beta-cholestan-3alpha,7alpha,12alpha,24(S),27-pentol + H2O + NADP+  (mitochondria)
   Genes: CYP27A1
   Evidence: PMID 1708392, 2019602, 9660774 Closed in the default model.

150. MAR01748, EC 1.14.13.15
   5beta-cholestan-3alpha,7alpha,12alpha,24(S),27-pentol + H+ + NADPH + O2 -> 3alpha,7alpha,12alpha,24(S)-tetrahydroxy-5beta-cholestan-27-al + 2 H2O + NADP+  (mitochondria)
   Genes: CYP27A1
   Evidence: PMID 1708392, 9660774 Closed in the default model.

151. MAR01750, EC 1.14.13.15
   3alpha,7alpha,12alpha,24(S)-tetrahydroxy-5beta-cholestan-27-al + NADPH + O2 -> H2O + NADP+ + tetraHCA  (mitochondria)
   Genes: CYP27A1
   Evidence: PMID 1708392, 9660774 Closed in the default model.

152. MAR01747, EC 1.14.13.15
   5beta-cholestan-3alpha,7alpha,24(S)-triol + H+ + NADPH + O2 -> 5beta-cholestan-3alpha,7alpha,24(S),27-tetrol + H2O + NADP+  (mitochondria)
   Genes: CYP27A1
   Evidence: PMID 1708392, 2019602, 9660774

153. MAR01749, EC 1.14.13.15
   5beta-cholestan-3alpha,7alpha,24(S),27-tetrol + H+ + NADPH + O2 -> 3alpha,7alpha,24(S)-trihydroxy-5beta-cholestan-27-al + 2 H2O + NADP+  (mitochondria)
   Genes: CYP27A1
   Evidence: PMID 1708392, 9660774

154. MAR01751, EC 1.14.13.15
   3alpha,7alpha,24(S)-trihydroxy-5beta-cholestan-27-al + NADPH + O2 -> 3,7,24THCA + H2O + NADP+  (mitochondria)
   Genes: CYP27A1
   Evidence: PMID 1708392, 9660774

155. MAR01754, EC 6.2.1.7
   ATP + CoA + tetraHCA -> 25(R)TetraHCA-CoA + AMP + PPi  (cytosol)
   Genes: SLC27A5 or SLC27A2
   Evidence: PMID 10479480, 10749848, 11980911 Closed in the default model.

156. MAR01756, EC 6.2.1.7
   3,7,24THCA + ATP + CoA -> 3,7,24THCA-CoA + AMP + PPi  (cytosol)
   Genes: SLC27A5 or SLC27A2
   Evidence: PMID 10479480, 10749848, 11980911

157. MAR01760, EC 5.1.99.4
   25(R)TetraHCA-CoA -> (24R,25R)3alpha,7alpha,12alpha,24-tetrahydroxy-5beta-cholestanoyl-CoA  (peroxisome)
   Genes: AMACR
   Evidence: PMID 7649182, 11060344, 10655068 Closed in the default model.

158. MAR01761, EC 5.1.99.4
   3,7,24THCA-CoA -> (24R,25R)3alpha,7alpha,24-trihydroxy-5beta-cholestanoyl-CoA  (peroxisome)
   Genes: AMACR
   Evidence: PMID 7649182, 11060344, 10655068

159. MAR01762, EC 1.14.13.15
   cholesterol + H+ + NADPH + O2 -> 27-hydroxycholesterol + H2O + NADP+  (mitochondria)
   Genes: CYP27A1
   Evidence: PMID 1708392

160. MAR01765, EC 1.14.13.100
   27-hydroxycholesterol + H+ + NADPH + O2 -> cholest-5-ene-3beta,7alpha,27-triol + H2O + NADP+  (cytosol)
   Genes: CYP7B1
   Evidence: PMID 10588945

161. MAR01766, EC 1.1.1.181
   cholest-5-ene-3beta,7alpha,27-triol + NAD+ -> 4-cholesten-7alpha,27-diol-3-one + H+ + NADH  (cytosol)
   Genes: HSD3B7
   Evidence: PMID 12679481, 11067870

162. MAR01767, EC 1.14.13.95
   4-cholesten-7alpha,27-diol-3-one + H+ + NADPH + O2 -> 4-cholesten-7alpha,12alpha,27-triol-3-one + H2O + NADP+  (cytosol)
   Genes: CYP8B1
   Evidence: PMID 10051404 Closed in the default model.

163. MAR01768, EC 1.3.1.3
   4-cholesten-7alpha,12alpha,27-triol-3-one + H+ + NADPH -> 5beta-cholestan-7alpha,12alpha,27-triol-3-one + NADP+  (cytosol)
   Genes: AKR1D1
   Evidence: PMID 7508385 Closed in the default model.

164. MAR01770, EC 1.1.1.50
   5beta-cholestan-7alpha,12alpha,27-triol-3-one + H+ + NADPH -> 5beta-cholestane-3alpha,7alpha,12alpha,26-tetrol + NADP+  (cytosol)
   Genes: AKR1C4
   Evidence: PMID 11158055 Closed in the default model.

165. MAR01769, EC 1.3.1.3
   4-cholesten-7alpha,27-diol-3-one + H+ + NADPH -> 5beta-cholestan-7alpha,27-diol-3-one + NADP+  (cytosol)
   Genes: AKR1D1
   Evidence: PMID 7508385

166. MAR01771, EC 1.1.1.50
   5beta-cholestan-7alpha,27-diol-3-one + H+ + NADPH -> 5beta-cholestane-3alpha,7alpha,26-triol + NADP+  (cytosol)
   Genes: AKR1C4
   Evidence: PMID 11158055

167. MAR01776, EC 1.14.99.38
   cholesterol + H+ + NADPH + O2 -> 25-hydroxycholesterol + H2O + NADP+  (endoplasmic reticulum)
   Genes: CH25H
   Evidence: PMID 9852097

168. MAR01777, EC 1.14.13.100
   25-hydroxycholesterol + H+ + NADPH + O2 -> cholest-5-ene-3beta,7alpha,25-triol + H2O + NADP+  (endoplasmic reticulum)
   Genes: CYP7B1
   Evidence: PMID 10588945

169. MAR01781, EC 1.14.99.38
   cholesterol + H+ + NADPH + O2 -> 20-hydroxycholesterol + H2O + NADP+  (endoplasmic reticulum)
   Genes: CH25H
   Evidence: PMID 9852097

170. MAR01783, EC 1.1.1.145, 5.3.3.1
   20-hydroxycholesterol + NAD+ -> 7alpha-hydroxycholest-4-en-3-one + H+ + NADH  (endoplasmic reticulum)
   Genes: HSD3B1 or HSD3B2
   Evidence: PMID 11067870, 11454857, 10599696, 1401999

171. MAR01784, EC 1.14.99.38
   cholesterol + H+ + NADPH + O2 -> 26-hydroxycholesterol + H2O + NADP+  (mitochondria)
   Genes: CH25H
   Evidence: PMID 9852097

172. RE2814M (MAR03259), EC 3.5.1.14
   26-hydroxycholesterol + NAD+ <-> H+ + NADH + 7alpha-hydroxycholest-4-en-3-one  (mitochondria)

173. Steroid Delta-Isomerase (MAR02881), EC 5.3.3.1
   NAD+ + 20-hydroxycholesterol <-> H+ + NADH + 7alpha-hydroxycholest-4-en-3-one  (mitochondria)
   Genes: HSD3B1 or HSD3B2
   Evidence: PMID 10599696, 11067870, 11454857, 1401999

174. MAR01785, EC 1.14.99.38
   cholesterol + H+ + NADPH + O2 -> 26-hydroxycholesterol + H2O + NADP+  (endoplasmic reticulum)
   Genes: CH25H
   Evidence: PMID 9852097

175. MAR01787
   26-hydroxycholesterol + NAD+ -> 7alpha-hydroxycholest-4-en-3-one + H+ + NADH  (endoplasmic reticulum) Closed in the default model.

176. Oxysterol 7Alpha-Hydroxylase (MAR01574)
   26-hydroxycholesterol + H+ + NADPH + O2 -> H2O + NADP+ + cholest-5-ene-3beta,7alpha,27-triol  (endoplasmic reticulum)
   Genes: CYP7B1

177. MAR01786, EC 1.14.99.38
   cholesterol + H+ + NADPH + O2 -> 26-hydroxycholesterol + H2O + NADP+  (cytosol)
   Genes: CH25H
   Evidence: PMID 9852097

178. MAR01797, EC 1.14.13.-
   26-hydroxycholesterol + H+ + NADPH + O2 -> cholest-5-ene-3beta,7alpha,27-triol + H2O + NADP+  (cytosol)
   Genes: CYP2E1 or CYP27A1
   Evidence: PMID 11181760, 11067870, 11454857 Closed in the default model.

179. MAR01802, EC 1.14.13.-
   5beta-cholestan-3alpha,7alpha,12alpha-triol + H+ + NADPH + O2 -> 5beta-cholestane-3alpha,7alpha,12alpha,27-tetraol + H2O + NADP+  (mitochondria)
   Genes: CYP2E1 or CYP27A1
   Evidence: PMID 9660774, 9660774, 9210654 Closed in the default model.

180. MAR01810, EC 1.14.13.67
   5beta-cholestan-3alpha,7alpha,12alpha-triol + H+ + NADPH + O2 -> 5beta-cholestane-3alpha,7alpha,12alpha,25-tetrol + H2O + NADP+  (endoplasmic reticulum)
   Genes: CYP3A4
   Evidence: PMID 11454857, 9931427, 10706592

181. MAR01811, EC 1.14.13.15
   5beta-cholestane-3alpha,7alpha,12alpha,25-tetrol + H+ + NADPH + O2 -> 5beta-cholestane-3alpha,7alpha,12alpha,24s,25-pentol + H2O + NADP+  (endoplasmic reticulum)
   Genes: CYP27A1
   Evidence: PMID 11454857

182. MAR01813, EC 1.1.1.-
   3alpha,7alpha,12alpha,25-tetrahydroxy-5beta-cholestane-24-one + H+ + NADPH <-> 5beta-cholestane-3alpha,7alpha,12alpha,24s,25-pentol + NADP+  (endoplasmic reticulum)
   Genes: HSD17B14 or HSD3B7 or DHRS2 or HTATIP2 or RDH10 or MDH1B or RDH12 or CBR4 or CTBP1 or RDH13 or BDH2 or HSD11B1L or SDR9C7 or SDR16C5 or HSD11B2 or SDR42E2 or SDR42E1 or WWOX or AKR1C1 or ADH5 or AKR1B10 or HSD17B11 or AKR1C4 or HSD17B8 or AKR1B15 or RDH14
   Evidence: PMID 9931427, 10706592

183. MAR01831, EC 1.14.13.17
   cholate + H2O + NADP+ -> 3alpha,12alpha-dihydroxy-5beta-cholanate + H+ + NADPH + O2  (endoplasmic reticulum)
   Genes: CYP7A1
   Evidence: PMID 12393855, 11344576 Closed in the default model.

184. MAR01833, EC 6.2.1.7
   3alpha,12alpha-dihydroxy-5beta-cholanate + ATP + CoA -> AMP + deoxycholoyl-CoA + PPi  (endoplasmic reticulum)
   Genes: SLC27A5 or SLC27A2
   Evidence: PMID 6639941 Closed in the default model.

185. UDP-Glucuronosyltransferase (UGT) ER (deoxycholic acid) (MAR12188), EC 2.4.1.17
   3alpha,12alpha-dihydroxy-5beta-cholanate + UDP-glucuronate -> UDP + Deoxycholic acid-24glucuronide, CDA-24G  (endoplasmic reticulum)
   Genes: UGT2B7 or UGT2A1
   Evidence: PMID 23756265, 21995321 Closed in the default model.

186. UDP-Glucuronosyltransferase (UGT) ER (deoxycholic acid) (MAR12192), EC 2.4.1.17
   3alpha,12alpha-dihydroxy-5beta-cholanate + UDP-glucuronate -> UDP + Deoxycholic acid-3glucuronide, CDA-3G  (endoplasmic reticulum)
   Genes: UGT2B7 or UGT2A1
   Evidence: PMID 23756265, 21995321 Closed in the default model.

187. MAR01840, EC 1.14.13.95
   H+ + lithocholate + NADPH + O2 -> 3alpha,12alpha-dihydroxy-5beta-cholanate + H2O + NADP+  (endoplasmic reticulum)
   Genes: CYP8B1
   Evidence: PMID 11980911 Closed in the default model.

188. MAR01842, EC 6.2.1.-, 2.3.1.65
   AMP + H+ + PPi + taurolithocholate -> ATP + lithocholate + taurine  (peroxisome)
   Genes: BAAT
   Evidence: PMID 11980911, 11980911 Closed in the default model.

189. MAR01846, EC 2.8.2.14
   glycolithocholate + PAPS -> H+ + PAP + sulfoglycolithocholate  (cytosol)
   Genes: SULT2A1

190. MAR03908, EC 1.13.11.20
   cysteine + O2 -> 3-sulfinoalanine + 2 H+  (cytosol)
   Genes: CDO1
   Evidence: PMID 7524679

191. MAR03910, EC 4.1.1.15, 4.1.1.29
   3-sulfinoalanine + 2 H+ -> CO2 + hypotaurine  (cytosol)
   Genes: GAD1 or GAD2 or CSAD
   Evidence: PMID 1516767, 6128735, 6956856 Closed in the default model.

192. MAR08063
   2 3-sulfinoalanine + 2 H+ + O2 -> 2 L-cysteate  (cytosol) Closed in the default model.

193. MAR08065, EC 4.1.1.15, 4.1.1.29
   H+ + L-cysteate -> CO2 + taurine  (cytosol)
   Genes: GAD1 or GAD2 or CSAD Closed in the default model.

194. MAR04679, EC 1.13.11.19
   cysteamine + O2 -> H+ + hypotaurine  (cytosol)
   Genes: ADO
   Evidence: PMID 17153586, 17581819, 3657558

195. MAR08064
   2 3-sulfinoalanine + 2 H+ + O2 -> 2 L-cysteate  (mitochondria)

196. Cytochrome P450, Family 46, Subfamily A, Polypeptide 1 (MAR01571)
   cholesterol + H+ + NADPH + O2 -> H2O + NADP+ + 24-hydroxycholesterol  (endoplasmic reticulum)
   Genes: CYP46A1 Closed in the default model.

197. Oxysterol 7-Alpha-Hydroxylase (MAR01569), EC 1.14.13.15
   H+ + NADPH + O2 + 24-hydroxycholesterol -> H2O + NADP+ + cholest-5-ene-3beta,7alpha,24(S)-triol  (endoplasmic reticulum)
   Genes: CYP39A1 Closed in the default model.

198. 3Alpha-Hydroxysteroid 3-Dehydrogenase (Si-Specific) (MAR02895), EC 1.1.1.50
   5beta-cholestane-3alpha,7alpha-diol + 2 NADP+ -> 2 H+ + 2 NADPH + 7alpha-hydroxycholest-4-en-3-one  (mitochondria)
   Evidence: PMID 11454857 Closed in the default model.

199. Formation of 7-Ketolithocholate (MAR10448)
   H+ + NADPH + O2 + Chenodeoxycholate -> 2 H2O + NADP+ + 7-Ketolithocholate  (cytosol)
   Evidence: PMID 11344576, 6631218

200. Formation of Ursodeoxycholate (MAR10449)
   H+ + NADPH + 7-Ketolithocholate -> NADP+ + ursodeoxycholate  (cytosol)
   Evidence: PMID 11344576, 6631218

201. Formation of Ursodeoxycholyl Coa (MAR10450)
   ATP + CoA + ursodeoxycholate -> AMP + PPi + Ursodeoxycholyl Coenzyme A  (cytosol)
   Evidence: PMID 11344576, 6631218

202. Ursodeoxycholic acid sulfotransferase (MAR12305), EC 2.8.2.14
   PAPS + ursodeoxycholate -> H+ + PAP + Ursodeoxycholic acid 3-sulfate  (cytosol)
   Genes: SULT2A1
   Evidence: PMID 16949895, 19131563, 25210150

203. MAR10128
   ATP + CoA + ursodeoxycholate -> AMP + PPi + ursodeoxycholoyl-CoA  (cytosol) Closed in the default model.

204. MAR10129
   H2O + ursodeoxycholoyl-CoA -> CoA + H+ + ursodeoxycholate  (cytosol) Closed in the default model.

205. 3-dehydro-chenodehydroxycholic acid formation (MAR12146), EC 1.14.13.97
   H+ + NADPH + O2 + Chenodeoxycholate -> 2 H2O + NADP+ + 3-Dehydrochenodeoxychollyc acid; 7oxo-3alpha-hydroxy-5beta-cholan-24-oic acid  (cytosol)
   Genes: CYP3A4
   Evidence: PMID 15708356, 17263554 Closed in the default model.

206. UDP-Glucuronosyltransferase (UGT) (cholic acid) (MAR12168), EC 2.4.1.17
   cholate + UDP-glucuronate -> UDP + Cholic acid-24glucuronide, CA-24G  (endoplasmic reticulum)
   Genes: UGT2A1
   Evidence: PMID 10529008, 8244999, 21995321, 23756265 Closed in the default model.

207. UDP-Glucuronosyltransferase (UGT) cytosolic (chenodeoxycholic acid) (MAR12174), EC 2.4.1.17
   UDP-glucuronate + Chenodeoxycholate -> UDP + Chenodeoxycholic acid-24glucuronide, CDCA-24G  (cytosol)
   Genes: UGT2A3 or UGT2A1 or UGT1A3
   Evidence: PMID 17058234, 23756265, 25210150 Closed in the default model.

208. UDP-Glucuronosyltransferase (UGT) (chenodeoxycholic acid) (MAR12175), EC 2.4.1.17
   UDP-glucuronate + Chenodeoxycholate -> UDP + Chenodeoxycholic acid-24glucuronide, CDCA-24G  (endoplasmic reticulum)
   Genes: UGT2A3 or UGT2A1 or UGT1A3
   Evidence: PMID 17058234, 23756265, 25210150 Closed in the default model.

209. UDP-Glucuronosyltransferase (UGT) cytosolic (chenodeoxycholic acid) (MAR12178), EC 2.4.1.17
   UDP-glucuronate + Chenodeoxycholate -> UDP + Chenodeoxycholic acid-3glucuronide, CDCA-3G  (cytosol)
   Genes: UGT2A3 or UGT2B7 or UGT2A1
   Evidence: PMID 17058234, 23756265, 25210150, 16749861, 10529008 Closed in the default model.

210. UDP-Glucuronosyltransferase (UGT) ER (chenodeoxycholic acid) (MAR12179), EC 2.4.1.17
   UDP-glucuronate + Chenodeoxycholate -> UDP + Chenodeoxycholic acid-3glucuronide, CDCA-3G  (endoplasmic reticulum)
   Genes: UGT2A3 or UGT2B7 or UGT2A1
   Evidence: PMID 17058234, 23756265, 25210150, 16749861, 10529008 Closed in the default model.

211. Chenodeoxycholic acid 6alpha-hydroxylase (MAR12183), EC 1.14.13.97
   H+ + NADPH + O2 + Chenodeoxycholate -> H2O + NADP+ + Hyocholic acid; gamma-Muricholate  (cytosol)
   Genes: CYP3A4
   Evidence: PMID 10216279, 17263554 Closed in the default model.

212. UDP-Glucuronosyltransferase (UGT) cytosolic (hyocholic acid) (MAR12246), EC 2.4.1.17
   UDP-glucuronate + Hyocholic acid; gamma-Muricholate -> UDP + Hyocholic acid-24glucuronide, HCA-24G  (cytosol)
   Genes: UGT2A3 or UGT2B7 or UGT2A1
   Evidence: PMID 10529008, 8244999, 21995321, 23756265 Closed in the default model.

213. UDP-Glucuronosyltransferase (UGT) cytosolic (hyocholic acid) (MAR12250), EC 2.4.1.17
   UDP-glucuronate + Hyocholic acid; gamma-Muricholate -> UDP + Hyocholic acid-6glucuronide, HCA-6G  (cytosol)
   Genes: UGT2B4 or UGT2B7
   Evidence: PMID 10529008, 8244999, 23756265 Closed in the default model.

214. UDP-Glucuronosyltransferase (UGT) (hyocholic acid) (MAR12247), EC 2.4.1.17
   UDP-glucuronate + Hyocholic acid; gamma-Muricholate -> UDP + Hyocholic acid-24glucuronide, HCA-24G  (endoplasmic reticulum)
   Genes: UGT2A3 or UGT2B7 or UGT2A1
   Evidence: PMID 10529008, 8244999, 21995321, 23756265 Closed in the default model.

215. UDP-Glucuronosyltransferase (UGT) ER (hyocholic acid) (MAR12251), EC 2.4.1.17
   UDP-glucuronate + Hyocholic acid; gamma-Muricholate -> UDP + Hyocholic acid-6glucuronide, HCA-6G  (endoplasmic reticulum)
   Genes: UGT2B4 or UGT2B7
   Evidence: PMID 10529008, 8244999, 23756265 Closed in the default model.

216. UDP-Glucuronosyltransferase (UGT) (hyodeoxycholic acid) (MAR12255), EC 2.4.1.17
   UDP-glucuronate + hyodeoxycholate -> H+ + UDP + Hyodeoxycholic acid-24glucuronide, HDCA-24G  (endoplasmic reticulum)
   Genes: UGT2A3 or UGT2A1 or UGT1A3
   Evidence: PMID 10529008, 8244999, 21995321, 23756265 Closed in the default model.

217. UDP-Glucuronosyltransferase (UGT) ER (hyodeoxycholic acid) (MAR12259), EC 2.4.1.17
   UDP-glucuronate + hyodeoxycholate -> H+ + UDP + Hyodeoxycholic acid-6glucuronide, HDCA-6G  (endoplasmic reticulum)
   Genes: UGT2A3 or UGT2B4 or UGT2B7 or UGT2A1
   Evidence: PMID 10529008, 8244999, 23756265 Closed in the default model.

218. UDP-Glucuronosyltransferase (UGT) ER (lithocholic acid) (MAR12273), EC 2.4.1.17
   lithocholate + UDP-glucuronate -> UDP + Lithocholic acid-24glucuronide, CDCA-24G  (endoplasmic reticulum)
   Genes: UGT2A3 or UGT2B7 or UGT2A1 or UGT1A3
   Evidence: PMID 17058234, 23756265, 25210150 Closed in the default model.

219. UDP-Glucuronosyltransferase (UGT) ER (lithocholic acid) (MAR12277), EC 2.4.1.17
   lithocholate + UDP-glucuronate -> UDP + Lithocholic acid-3glucuronide, CDCA-3G  (endoplasmic reticulum)
   Genes: UGT2A3 or UGT2B7 or UGT2A1
   Evidence: PMID 17058234, 23756265, 25210150, 16749861, 10529008, 21995321 Closed in the default model.

220. Taurodeoxycholic acid sulfotransferase (MAR12293), EC 2.8.2.14
   PAPS + taurodeoxycholate -> H+ + PAP + Taurodeoxycholic acid 3-sulfate  (cytosol)
   Genes: SULT2A1
   Evidence: PMID 16949895, 19131563, 25210150 Closed in the default model.

221. MAR10080
   ATP + CoA + alpha-muricholic acid -> AMP + PPi + alpha-muricholoyl-CoA  (cytosol)
   Evidence: PMID 17404808, 19498215 Closed in the default model.

222. MAR10092
   H2O + alpha-muricholoyl-CoA -> CoA + H+ + alpha-muricholic acid  (cytosol)
   Evidence: PMID 12810727, 6884990 Closed in the default model.

223. MAR10094, EC 6.2.1.7
   ATP + CoA + beta-muricholic acid -> AMP + PPi + beta-muricholoyl-CoA  (cytosol)
   Evidence: PMID 12810727, 6884990 Closed in the default model.

224. MAR10095
   H2O + beta-muricholoyl-CoA -> CoA + H+ + beta-muricholic acid  (cytosol)
   Evidence: PMID 12810727, 6884990 Closed in the default model.

225. MAR10097, EC 6.2.1.7
   ATP + CoA + omega-muricholic acid -> AMP + PPi + omega-muricholoyl-CoA  (cytosol)
   Evidence: PMID 12810727, 6884990 Closed in the default model.

226. MAR10098
   H2O + omega-muricholoyl-CoA -> CoA + H+ + omega-muricholic acid  (cytosol)
   Evidence: PMID 12810727, 6884990 Closed in the default model.

227. MAR10105, EC 6.2.1.7
   ATP + CoA + hyocholic acid -> AMP + PPi + hyocholoyl-CoA  (cytosol)
   Evidence: PMID 12810727, 6884990 Closed in the default model.

228. MAR10106
   H2O + hyocholoyl-CoA -> CoA + H+ + hyocholic acid  (cytosol)
   Evidence: PMID 12810727, 6884990 Closed in the default model.

229. MAR10111, EC 6.2.1.7
   ATP + CoA + dehydrocholic acid -> AMP + PPi + dehydrocholoyl-CoA  (cytosol)
   Evidence: PMID 12810727, 6884990 Closed in the default model.

230. MAR10112
   H2O + dehydrocholoyl-CoA -> CoA + H+ + dehydrocholic acid  (cytosol)
   Evidence: PMID 12810727, 6884990 Closed in the default model.